One subsystem of Andres (Talon-Jost/SynCom), a genome-scale metabolic model of an organism or community that the file does not name: 11 reactions and 21 genes.

1. 4-Oxalocrotonate carboxy-lyase, EC 4.1.1.77
   H+ + 4-Oxalocrotonate -> CO2 + Oxopent-4-enoate  (cytosol)
   Genes: gnl_DSMZ_unitig_0_quiver_consensus_4343371_4344039

2. 2-oxopent-4-enoate hydratase, EC 4.2.1.80
   H2O + Oxopent-4-enoate -> 4-Hydroxy-2-oxovalerate  (cytosol)
   Genes: gnl_DSMZ_unitig_0_quiver_consensus_4026697_4027455 or gnl_DSMZ_unitig_0_quiver_consensus_4340578_4341381

3. 2-Aminomuconate semialdehyde:NAD+ 6-oxidoreductase, EC 1.2.1.32
   H2O + NAD + 2-Aminomuconate semialdehyde <-> 3 H+ + NADH + o-Aminomuconate  (cytosol)
   Genes: gnl_DSMZ_unitig_0_quiver_consensus_1266793_1265372 or gnl_DSMZ_unitig_0_quiver_consensus_1271596_1270181 or gnl_DSMZ_unitig_0_quiver_consensus_2336076_2337554 or gnl_DSMZ_unitig_0_quiver_consensus_240754_242169 or gnl_DSMZ_unitig_0_quiver_consensus_2675802_2677316 or gnl_DSMZ_unitig_0_quiver_consensus_3129301_3130752 or gnl_DSMZ_unitig_0_quiver_consensus_3474543_3475964 or gnl_DSMZ_unitig_0_quiver_consensus_3929091_3930542 or gnl_DSMZ_unitig_0_quiver_consensus_398703_397282 or gnl_DSMZ_unitig_0_quiver_consensus_4062040_4060589 or gnl_DSMZ_unitig_0_quiver_consensus_4098407_4096932 or gnl_DSMZ_unitig_0_quiver_consensus_4192404_4190944 or gnl_DSMZ_unitig_0_quiver_consensus_4339104_4340543 or gnl_DSMZ_unitig_0_quiver_consensus_5575875_5574460 or gnl_DSMZ_unitig_0_quiver_consensus_5932829_5931387 or gnl_DSMZ_unitig_0_quiver_consensus_6231957_6233459 or gnl_DSMZ_unitig_0_quiver_consensus_6529508_6530965 or gnl_DSMZ_unitig_0_quiver_consensus_6859512_6858040

4. 4-Carboxy-4-hydroxy-2-oxoadipate hydro-lyase, EC 4.2.1.80
   4-Carboxy-4-hydroxy-2-oxoadipate <-> H2O + 4-Carboxy-2-oxo-3-hexenedioate  (cytosol)
   Genes: gnl_DSMZ_unitig_0_quiver_consensus_4026697_4027455 or gnl_DSMZ_unitig_0_quiver_consensus_4340578_4341381

5. rxn03609, EC 4.2.1.80
   H2O + 2-Oxohex-trans-4-enoate <-> 4-Hydroxy-2-oxohexanoate  (cytosol)
   Genes: gnl_DSMZ_unitig_0_quiver_consensus_4026697_4027455 or gnl_DSMZ_unitig_0_quiver_consensus_4340578_4341381

6. 2-hydroxy-5-methyl-cis,cis-muconic semialdehyde:NAD+ 6-oxidoreductase, EC 1.2.1.32
   H2O + NAD + 2-Hydroxy-5-methyl-cis,cis-muconic semialdehyde <-> 2 H+ + NADH + 2-Hydroxy-5-methyl-cis,cis-muconate  (cytosol)
   Genes: gnl_DSMZ_unitig_0_quiver_consensus_1266793_1265372 or gnl_DSMZ_unitig_0_quiver_consensus_1271596_1270181 or gnl_DSMZ_unitig_0_quiver_consensus_2336076_2337554 or gnl_DSMZ_unitig_0_quiver_consensus_240754_242169 or gnl_DSMZ_unitig_0_quiver_consensus_2675802_2677316 or gnl_DSMZ_unitig_0_quiver_consensus_3129301_3130752 or gnl_DSMZ_unitig_0_quiver_consensus_3474543_3475964 or gnl_DSMZ_unitig_0_quiver_consensus_3929091_3930542 or gnl_DSMZ_unitig_0_quiver_consensus_398703_397282 or gnl_DSMZ_unitig_0_quiver_consensus_4062040_4060589 or gnl_DSMZ_unitig_0_quiver_consensus_4098407_4096932 or gnl_DSMZ_unitig_0_quiver_consensus_4192404_4190944 or gnl_DSMZ_unitig_0_quiver_consensus_4339104_4340543 or gnl_DSMZ_unitig_0_quiver_consensus_5575875_5574460 or gnl_DSMZ_unitig_0_quiver_consensus_5932829_5931387 or gnl_DSMZ_unitig_0_quiver_consensus_6231957_6233459 or gnl_DSMZ_unitig_0_quiver_consensus_6529508_6530965 or gnl_DSMZ_unitig_0_quiver_consensus_6859512_6858040

7. 2-Oxo-5-methyl-cis-muconate carboxy-lyase, EC 4.1.1.77
   H+ + 2-Oxo-5-methyl-cis-muconate -> CO2 + 2-Hydroxy-cis-hex-2,4-dienoate  (cytosol)
   Genes: gnl_DSMZ_unitig_0_quiver_consensus_4343371_4344039

8. 4-Hydroxy-2-oxohexanoate hydro-lyase, EC 4.2.1.80
   H2O + 2-Hydroxy-cis-hex-2,4-dienoate -> 4-Hydroxy-2-oxohexanoate  (cytosol)
   Genes: gnl_DSMZ_unitig_0_quiver_consensus_4026697_4027455 or gnl_DSMZ_unitig_0_quiver_consensus_4340578_4341381

9. 4-oxalmesaconate hydratase, EC 4.2.1.80
   H2O + 4-Carboxy-2-hydroxyhexa-2,4-dienedioate <-> 4-oxalcitromalate  (cytosol)
   Genes: gnl_DSMZ_unitig_0_quiver_consensus_4026697_4027455 or gnl_DSMZ_unitig_0_quiver_consensus_4340578_4341381

10. 4-oxalocrotonate carboxy-lyase, EC 4.1.1.77
   H+ + (2Z)-5-oxohex-2-enedioate -> CO2 + 2-keto-4-pentenoate  (cytosol)
   Genes: gnl_DSMZ_unitig_0_quiver_consensus_4343371_4344039

11. 2-keto-4-pentenoate (vinylpyruvate)hydratase, EC 4.2.1.80
   H2O + 2-keto-4-pentenoate -> 4-Hydroxy-2-oxovalerate  (cytosol)
   Genes: gnl_DSMZ_unitig_0_quiver_consensus_4026697_4027455 or gnl_DSMZ_unitig_0_quiver_consensus_4340578_4341381

Subsystem: 4-chloronitrobenzene degradation